2-Oxocarboxylic acid metabolism - Pseudochrobactrum sp. XF203
KEGG pathway psxf01210
Organism: Pseudochrobactrum sp. XF203 (Prokaryotes > Bacteria > Alphaproteobacteria > Pseudochrobactrum)
Genes are placed on KEGG's reference pathway by orthology. The organism may not use every step.
Class: Pathway map

2-Oxocarboxylic acids, also called 2-oxo acids and alpha-keto acids, are the most elementary set of metabolites that includes pyruvate (2-oxopropanoate), 2-oxobutanoate, oxaloacetate (2-oxosuccinate) and 2-oxoglutarate. This diagram illustrates the architecture of chain extension and modification reaction modules for 2-oxocarboxylic acids. The chain extension module RM001 is a tricarboxylic pathway where acetyl-CoA derived carbon is used to extend the chain length by one. The chain modification modules RM002 (including RM032) and RM033, together with a reductive amination step (RC00006 or RC00036), generate basic and branched-chain amino acids, respectively. The modification module RM030 is used in the biosynthesis of glucosinolates, a class of plant secondary metabolites, for conversion to oxime followed by addition of thio-glucose moiety. Furthermore, the chain extension from 2-oxoadipate to 2-oxosuberate is followed by coenzyme B biosynthesis in methonogenic archaea.

## Valine/isoleucine biosynthesis, pyruvate => valine / 2-oxobutanoate => isoleucine (module M00019, complete in this genome)
1. Pyruvate => (S)-2-Acetolactate. (S)-2-Acetolactate + CO2 <=> 2 Pyruvate (R00226, EC 2.2.1.6). Catalysed by acetolactate synthase I/II/III large subunit: LDL70_09870, LDL70_16570, LDL70_16660, LDL70_17450; acetolactate synthase I/III small subunit: ilvN (LDL70_09865).
2. (S)-2-Acetolactate <=> 3-Hydroxy-3-methyl-2-oxobutanoic acid (R05071, EC 1.1.1.86). Catalysed by ketol-acid reductoisomerase: ilvC (LDL70_09835).
3. 3-Hydroxy-3-methyl-2-oxobutanoic acid => (R)-2,3-Dihydroxy-3-methylbutanoate. (R)-2,3-Dihydroxy-3-methylbutanoate + NADP+ <=> 3-Hydroxy-3-methyl-2-oxobutanoic acid + NADPH + H+ (R04440, EC 1.1.1.86). Catalysed by ketol-acid reductoisomerase: ilvC.
  Alternative to steps 2-3: (S)-2-Acetolactate => (R)-2,3-Dihydroxy-3-methylbutanoate. (R)-2,3-Dihydroxy-3-methylbutanoate + NADP+ <=> (S)-2-Acetolactate + NADPH + H+ (R04439, EC 1.1.1.86). Catalysed by ketol-acid reductoisomerase: ilvC.
4. (R)-2,3-Dihydroxy-3-methylbutanoate => 3-Methyl-2-oxobutanoic acid. (R)-2,3-Dihydroxy-3-methylbutanoate <=> 3-Methyl-2-oxobutanoic acid + H2O (R04441, EC 4.2.1.9). Catalysed by dihydroxy-acid dehydratase: ilvD (LDL70_00415).
5. 3-Methyl-2-oxobutanoic acid <=> L-Valine. L-Valine + 2-Oxoglutarate <=> 3-Methyl-2-oxobutanoic acid + L-Glutamate (R01214, EC 2.6.1.42). Catalysed by branched-chain amino acid aminotransferase: LDL70_09605.
6. New starting compound: 2-Oxobutanoate => (S)-2-Aceto-2-hydroxybutanoate. Pyruvate + 2-Oxobutanoate <=> (S)-2-Aceto-2-hydroxybutanoate + CO2 (R08648, EC 2.2.1.6). Catalysed by acetolactate synthase I/II/III large subunit: LDL70_09870, LDL70_16570, LDL70_16660, LDL70_17450; acetolactate synthase I/III small subunit: ilvN.
7. (S)-2-Aceto-2-hydroxybutanoate <=> (R)-3-Hydroxy-3-methyl-2-oxopentanoate (R05069, EC 1.1.1.86). Catalysed by ketol-acid reductoisomerase: ilvC.
8. (R)-3-Hydroxy-3-methyl-2-oxopentanoate => (R)-2,3-Dihydroxy-3-methylpentanoate. (R)-2,3-Dihydroxy-3-methylpentanoate + NADP+ <=> (R)-3-Hydroxy-3-methyl-2-oxopentanoate + NADPH + H+ (R05068, EC 1.1.1.86). Catalysed by ketol-acid reductoisomerase: ilvC.
9. (R)-2,3-Dihydroxy-3-methylpentanoate => (S)-3-Methyl-2-oxopentanoic acid. (R)-2,3-Dihydroxy-3-methylpentanoate <=> (S)-3-Methyl-2-oxopentanoic acid + H2O (R05070, EC 4.2.1.9). Catalysed by dihydroxy-acid dehydratase: ilvD.
10. (S)-3-Methyl-2-oxopentanoic acid <=> L-Isoleucine. L-Isoleucine + 2-Oxoglutarate <=> (S)-3-Methyl-2-oxopentanoic acid + L-Glutamate (R02199, EC 2.6.1.42). Catalysed by branched-chain amino acid aminotransferase: LDL70_09605.

## Citrate cycle, first carbon oxidation, oxaloacetate => 2-oxoglutarate (module M00010, complete in this genome)
1. Oxaloacetate + Acetyl-CoA => Citrate. Citrate + CoA <=> Acetyl-CoA + H2O + Oxaloacetate (R00351, EC 2.3.3.1, 2.3.3.5). Catalysed by citrate synthase: gltA (LDL70_05780); 2-methylcitrate synthase: prpC (LDL70_17400).
2. Citrate => Isocitrate. Citrate <=> cis-Aconitate + H2O (R01325, EC 4.2.1.3). Catalysed by aconitate hydratase A / 2-methylisocitrate dehydratase: acnA (LDL70_00380). Then: Isocitrate <=> cis-Aconitate + H2O (R01900, EC 4.2.1.3). Catalysed by aconitate hydratase A / 2-methylisocitrate dehydratase: acnA. Alternatively: Citrate <=> Isocitrate (R01324, EC 4.2.1.3). Catalysed by aconitate hydratase A / 2-methylisocitrate dehydratase: acnA.
3. Isocitrate => 2-Oxoglutarate. Isocitrate + NADP+ <=> Oxalosuccinate + NADPH + H+ (R01899, EC 1.1.1.42). Catalysed by isocitrate dehydrogenase: LDL70_06295. Then: Oxalosuccinate <=> 2-Oxoglutarate + CO2 (R00268, EC 1.1.1.42). Catalysed by isocitrate dehydrogenase: LDL70_06295. Alternatively: Isocitrate + NADP+ <=> 2-Oxoglutarate + CO2 + NADPH + H+ (R00267, EC 1.1.1.42). Catalysed by isocitrate dehydrogenase: LDL70_06295.

## Ornithine biosynthesis, glutamate => ornithine (module M00028, complete in this genome)
1. L-Glutamate => N-Acetyl-L-glutamate. Acetyl-CoA + L-Glutamate <=> CoA + N-Acetyl-L-glutamate (R00259, EC 2.3.1.1). Catalysed by glutamate N-acetyltransferase / amino-acid N-acetyltransferase: argJ (LDL70_12900).
2. N-Acetyl-L-glutamate => N-Acetyl-L-glutamate 5-phosphate. ATP + N-Acetyl-L-glutamate <=> ADP + N-Acetyl-L-glutamate 5-phosphate (R02649, EC 2.7.2.8). Catalysed by acetylglutamate kinase: argB (LDL70_11950).
3. N-Acetyl-L-glutamate 5-phosphate => N-Acetyl-L-glutamate 5-semialdehyde. N-Acetyl-L-glutamate 5-semialdehyde + Orthophosphate + NADP+ <=> N-Acetyl-L-glutamate 5-phosphate + NADPH + H+ (R03443, EC 1.2.1.38). Catalysed by N-acetyl-gamma-glutamyl-phosphate reductase: argC (LDL70_05290).
4. N-Acetyl-L-glutamate 5-semialdehyde => N-Acetylornithine. N-Acetylornithine + 2-Oxoglutarate <=> N-Acetyl-L-glutamate 5-semialdehyde + L-Glutamate (R02283, EC 2.6.1.11). Catalysed by acetylornithine/N-succinyldiaminopimelate aminotransferase: LDL70_02725.
5. N-Acetylornithine => L-Ornithine. N-Acetylornithine + L-Glutamate <=> L-Ornithine + N-Acetyl-L-glutamate (R02282, EC 2.3.1.35). Catalysed by glutamate N-acetyltransferase / amino-acid N-acetyltransferase: argJ.

## Leucine biosynthesis, 2-oxoisovalerate => 2-oxoisocaproate (module M00432, complete in this genome)
1. 3-Methyl-2-oxobutanoic acid + Acetyl-CoA => alpha-Isopropylmalate. alpha-Isopropylmalate + CoA <=> Acetyl-CoA + 3-Methyl-2-oxobutanoic acid + H2O (R01213, EC 2.3.3.13). Catalysed by 2-isopropylmalate synthase: cimA (LDL70_04560), leuA (LDL70_09315).
2. alpha-Isopropylmalate => (2R,3S)-3-Isopropylmalate. alpha-Isopropylmalate <=> 2-Isopropylmaleate + H2O (R03968, EC 4.2.1.33). Catalysed by 3-isopropylmalate/(R)-2-methylmalate dehydratase large subunit: leuC (LDL70_14795); 3-isopropylmalate/(R)-2-methylmalate dehydratase small subunit: leuD (LDL70_14350). Then: (2R,3S)-3-Isopropylmalate <=> 2-Isopropylmaleate + H2O (R04001, EC 4.2.1.33). Catalysed by 3-isopropylmalate/(R)-2-methylmalate dehydratase large subunit: leuC; 3-isopropylmalate/(R)-2-methylmalate dehydratase small subunit: leuD.
3. (2R,3S)-3-Isopropylmalate => 4-Methyl-2-oxopentanoate. (2R,3S)-3-Isopropylmalate + NAD+ <=> (2S)-2-Isopropyl-3-oxosuccinate + NADH + H+ (R04426, EC 1.1.1.85). Catalysed by 3-isopropylmalate dehydrogenase: leuB (LDL70_14455). Then: 4-Methyl-2-oxopentanoate + CO2 <=> (2S)-2-Isopropyl-3-oxosuccinate (R01652). Non-enzymatic.

## Isoleucine biosynthesis, pyruvate => 2-oxobutanoate (module M00535, partly present)
1. Pyruvate => (R)-2-Methylmalate. Reaction R07399. No gene is listed for this step.
2. (R)-2-Methylmalate => 2-Methylmaleate. (R)-2-Methylmalate <=> 2-Methylmaleate + H2O (R03896, EC 4.2.1.35). Catalysed by 3-isopropylmalate/(R)-2-methylmalate dehydratase large subunit: leuC; 3-isopropylmalate/(R)-2-methylmalate dehydratase small subunit: leuD.
3. 2-Methylmaleate => D-erythro-3-Methylmalate. 2-Methylmaleate + H2O <=> D-erythro-3-Methylmalate (R03898, EC 4.2.1.35). Catalysed by 3-isopropylmalate/(R)-2-methylmalate dehydratase large subunit: leuC; 3-isopropylmalate/(R)-2-methylmalate dehydratase small subunit: leuD.
4. D-erythro-3-Methylmalate => 2-Oxobutanoate. 2-Oxobutanoate + CO2 + NADH + H+ <=> D-erythro-3-Methylmalate + NAD+ (R00994, EC 1.1.1.85). Catalysed by 3-isopropylmalate dehydrogenase: leuB.

## Further reactions
  L-Aspartate => 4-Phospho-L-aspartate. ATP + L-Aspartate <=> ADP + 4-Phospho-L-aspartate (R00480, EC 2.7.2.4). Catalysed by aspartate kinase: LDL70_12850.
  4-Phospho-L-aspartate => L-Aspartate 4-semialdehyde. L-Aspartate 4-semialdehyde + Orthophosphate + NADP+ <=> 4-Phospho-L-aspartate + NADPH + H+ (R02291, EC 1.2.1.11). Catalysed by aspartate-semialdehyde dehydrogenase: LDL70_14440.
  Links 2-Oxoglutarate + L-Phenylalanine and L-Glutamate + Phenylpyruvate. L-Phenylalanine + 2-Oxoglutarate <=> Phenylpyruvate + L-Glutamate (R00694, EC 2.6.1.1). Catalysed by aspartate aminotransferase: LDL70_10400, LDL70_16645.
  Links 2-Oxoglutarate + L-Tyrosine and L-Glutamate + 3-(4-Hydroxyphenyl)pyruvate. L-Tyrosine + 2-Oxoglutarate <=> 3-(4-Hydroxyphenyl)pyruvate + L-Glutamate (R00734, EC 2.6.1.1). Catalysed by aspartate aminotransferase: LDL70_10400, LDL70_16645.
  2-Oxoglutarate => Succinyl-CoA. 2-Oxoglutarate + CoA + NAD+ <=> Succinyl-CoA + CO2 + NADH + H+ (R08549, EC 1.2.1.105). Catalysed by 2-oxoglutarate dehydrogenase E1 component: LDL70_14930; dihydrolipoyl dehydrogenase: lpdA (LDL70_01550), lpdA (LDL70_06090), lpdA (LDL70_14950); 2-oxoglutarate dehydrogenase E2 component (dihydrolipoamide succinyltransferase): odhB (LDL70_14935).
  2-Oxoadipate => Glutaryl-CoA. 2-Oxoadipate + CoA + NAD+ <=> Glutaryl-CoA + CO2 + NADH + H+ (R01933, EC 1.2.1.-). Catalysed by dihydrolipoyl dehydrogenase: lpdA; 2-oxoglutarate dehydrogenase E2 component (dihydrolipoamide succinyltransferase): odhB.
  Pyruvate => Acetyl-CoA. Pyruvate + CoA + NAD+ <=> Acetyl-CoA + CO2 + NADH + H+ (R00209, EC 1.2.1.104). Catalysed by pyruvate dehydrogenase E1 component subunit alpha: pdhA (LDL70_06070); pyruvate dehydrogenase E1 component subunit beta: LDL70_06075; dihydrolipoyl dehydrogenase: lpdA; pyruvate dehydrogenase E2 component (dihydrolipoyllysine-residue acetyltransferase): LDL70_06080.
  3-Methyl-2-oxobutanoic acid => 2-Methylpropanoyl-CoA. 3-Methyl-2-oxobutanoic acid + CoA + NAD+ <=> 2-Methylpropanoyl-CoA + CO2 + NADH + H+ (R01210, EC 1.2.1.25). Catalysed by 2-oxoisovalerate dehydrogenase E1 component subunit alpha: LDL70_01535; 2-oxoisovalerate dehydrogenase E1 component subunit beta: LDL70_01540; dihydrolipoyl dehydrogenase: lpdA; 2-oxoisovalerate dehydrogenase E2 component (dihydrolipoyl transacylase): LDL70_01545.
  2-Oxobutanoate <=> (S)-2-Aminobutanoate. (S)-2-Aminobutanoate + 2-Oxoglutarate <=> 2-Oxobutanoate + L-Glutamate (R10991, EC 2.6.1.42). Catalysed by branched-chain amino acid aminotransferase: LDL70_09605.
  (S)-3-Methyl-2-oxopentanoic acid => (S)-2-Methylbutanoyl-CoA. (S)-3-Methyl-2-oxopentanoic acid + CoA + NAD+ <=> (S)-2-Methylbutanoyl-CoA + CO2 + NADH + H+ (R03171, EC 1.2.1.25). Catalysed by 2-oxoisovalerate dehydrogenase E1 component subunit alpha: LDL70_01535; 2-oxoisovalerate dehydrogenase E1 component subunit beta: LDL70_01540; dihydrolipoyl dehydrogenase: lpdA; 2-oxoisovalerate dehydrogenase E2 component (dihydrolipoyl transacylase): LDL70_01545.
  Oxaloacetate <=> L-Aspartate. L-Aspartate + 2-Oxoglutarate <=> Oxaloacetate + L-Glutamate (R00355, EC 2.6.1.1). Catalysed by aspartate aminotransferase: LDL70_10400, LDL70_16645.
  alpha-Isopropylmalate => (2R,3S)-3-Isopropylmalate. (2R,3S)-3-Isopropylmalate <=> alpha-Isopropylmalate (R10170, EC 4.2.1.33). Catalysed by 3-isopropylmalate/(R)-2-methylmalate dehydratase large subunit: leuC; 3-isopropylmalate/(R)-2-methylmalate dehydratase small subunit: leuD.
  (2R,3S)-3-Isopropylmalate => 4-Methyl-2-oxopentanoate. (2R,3S)-3-Isopropylmalate + NAD+ <=> 4-Methyl-2-oxopentanoate + CO2 + NADH + H+ (R10052, EC 1.1.1.85). Catalysed by 3-isopropylmalate dehydrogenase: leuB.
  4-Methyl-2-oxopentanoate <=> L-Leucine. L-Leucine + 2-Oxoglutarate <=> 4-Methyl-2-oxopentanoate + L-Glutamate (R01090, EC 2.6.1.42). Catalysed by branched-chain amino acid aminotransferase: LDL70_09605.
  4-Methyl-2-oxopentanoate => 3-Methylbutanoyl-CoA. 4-Methyl-2-oxopentanoate + CoA + NAD+ <=> 3-Methylbutanoyl-CoA + CO2 + NADH + H+ (R01651, EC 1.2.1.25). Catalysed by 2-oxoisovalerate dehydrogenase E1 component subunit alpha: LDL70_01535; 2-oxoisovalerate dehydrogenase E1 component subunit beta: LDL70_01540; dihydrolipoyl dehydrogenase: lpdA; 2-oxoisovalerate dehydrogenase E2 component (dihydrolipoyl transacylase): LDL70_01545.
  2-(2'-Methylthio)ethylmalic acid <=> 3-(2'-Methylthio)ethylmalic acid (R08620, EC 4.2.1.170). Catalysed by 3-isopropylmalate/(R)-2-methylmalate dehydratase large subunit: leuC.
  Links 2-Oxo-5-methylthiopentanoic acid and Homomethionine. 2-Oxo-5-methylthiopentanoic acid + L-Amino acid <=> Homomethionine + 2-Oxo acid (R08622, EC 2.6.1.-). Catalysed by branched-chain amino acid aminotransferase: LDL70_09605.
  2-(3'-Methylthio)propylmalic acid <=> 3-(3'-Methylthio)propylmalic acid (R08624, EC 4.2.1.170). Catalysed by 3-isopropylmalate/(R)-2-methylmalate dehydratase large subunit: leuC.
  Links 2-Oxo-6-methylthiohexanoic acid and Dihomomethionine. 2-Oxo-6-methylthiohexanoic acid + L-Amino acid <=> Dihomomethionine + 2-Oxo acid (R08626, EC 2.6.1.-). Catalysed by branched-chain amino acid aminotransferase: LDL70_09605.
  2-(4'-Methylthio)butylmalic acid <=> 3-(4'-Methylthio)butylmalic acid (R08628, EC 4.2.1.170). Catalysed by 3-isopropylmalate/(R)-2-methylmalate dehydratase large subunit: leuC.
  2-(5'-Methylthio)pentylmalic acid <=> 3-(5'-Methylthio)pentylmalic acid (R08634, EC 4.2.1.170). Catalysed by 3-isopropylmalate/(R)-2-methylmalate dehydratase large subunit: leuC.
  2-(6'-Methylthio)hexylmalic acid <=> 3-(6'-Methylthio)hexylmalic acid (R08641, EC 4.2.1.170). Catalysed by 3-isopropylmalate/(R)-2-methylmalate dehydratase large subunit: leuC.
  2-(7'-Methylthio)heptylmalic acid <=> 3-(7'-Methylthio)heptylmalic acid (R08645, EC 4.2.1.170). Catalysed by 3-isopropylmalate/(R)-2-methylmalate dehydratase large subunit: leuC.

## Modules complete in this genome
  Valine/isoleucine biosynthesis, pyruvate => valine / 2-oxobutanoate => isoleucine (M00019)
  Ornithine biosynthesis, glutamate => ornithine (M00028)
  Citrate cycle, first carbon oxidation, oxaloacetate => 2-oxoglutarate (M00010)
  Citrate cycle, second carbon oxidation, 2-oxoglutarate => oxaloacetate (M00011)
  Leucine biosynthesis, 2-oxoisovalerate => 2-oxoisocaproate (M00432)
  Pyruvate oxidation, pyruvate => acetyl-CoA (M00307)
